One subsystem of model_aferrooxidans_new (ruirnunes/MicrobialCommunity), a genome-scale metabolic model of an organism or community that the file does not name: 23 reactions and 9 genes.

1. (S)-Hydroxyhexanoyl-CoA <=> trans-Hex-2-enoyl-CoA + H2O, EC 4.2.1.74, 4.2.1.17
   (S)-Hydroxyhexanoyl-CoA <-> H2O + trans-Hex-2-enoyl-CoA  (inside)
   Genes: ACU54300 or ACU54299 or ACU53541
   KEGG R04749

2. Octanoyl-CoA + Acetyl-CoA <=> CoA + 3-Oxodecanoyl-CoA, EC 2.3.1.16
   Octanoyl-CoA + Acetyl-CoA <-> 3-Oxodecanoyl-CoA + CoA  (inside)
   Genes: ACU53056 or ACU54296 or ACU53230
   KEGG R03778

3. (S)-Hydroxydecanoyl-CoA + NAD+ <=> 3-Oxodecanoyl-CoA + NADH + H+, EC 1.1.1.211, 1.1.1.35
   (S)-Hydroxydecanoyl-CoA + NAD+ <-> H+ + NADH + 3-Oxodecanoyl-CoA  (inside)
   Genes: ACU53665
   KEGG R04743

4. (S)-Hydroxyhexanoyl-CoA + NAD+ <=> 3-Oxohexanoyl-CoA + NADH + H+, EC 1.1.1.211, 1.1.1.35
   (S)-Hydroxyhexanoyl-CoA + NAD+ <-> 3-Oxohexanoyl-CoA + H+ + NADH  (inside)
   Genes: ACU53665
   KEGG R04748

5. Acetyl-CoA + Butanoyl-CoA <=> CoA + 3-Oxohexanoyl-CoA, EC 2.3.1.9, 2.3.1.16
   Butanoyl-CoA + Acetyl-CoA <-> 3-Oxohexanoyl-CoA + CoA  (inside)
   Genes: ACU53077 or ACU53230 or ACU53056 or ACU54296
   KEGG R01177

6. Lauroyl-CoA + Acetyl-CoA <=> CoA + 3-Oxotetradecanoyl-CoA, EC 2.3.1.16
   Lauroyl-CoA + Acetyl-CoA <-> 3-Oxotetradecanoyl-CoA + CoA  (inside)
   Genes: ACU54296 or ACU53230 or ACU53056
   KEGG R03858

7. (S)-3-Hydroxytetradecanoyl-CoA + NAD+ <=> 3-Oxotetradecanoyl-CoA + NADH, EC 1.1.1.211, 1.1.1.35
   NAD+ + (S)-3-Hydroxytetradecanoyl-CoA <-> NADH + 3-Oxotetradecanoyl-CoA  (inside)
   Genes: ACU53665
   KEGG R04739

8. Palmitoyl-CoA + H2O <=> CoA + Hexadecanoic acid, EC 3.1.2.22, 3.1.2.2
   H2O + Palmitoyl-CoA <-> Hexadecanoic acid + CoA  (inside)
   Genes: ACU54748
   KEGG R01274

9. Tetradecanoyl-CoA + Acetyl-CoA <=> CoA + 3-Oxopalmitoyl-CoA, EC 2.3.1.155, 2.3.1.16
   Tetradecanoyl-CoA + Acetyl-CoA <-> 3-Oxopalmitoyl-CoA + CoA  (inside)
   Genes: ACU53230 or ACU54296 or ACU53056
   KEGG R03991

10. (S)-3-Hydroxyhexadecanoyl-CoA + NAD+ <=> 3-Oxopalmitoyl-CoA + NADH + H+, EC 1.1.1.211, 1.1.1.35
   (S)-3-Hydroxyhexadecanoyl-CoA + NAD+ <-> H+ + 3-Oxopalmitoyl-CoA + NADH  (inside)
   Genes: ACU53665
   KEGG R04737

11. Acyl-CoA + Acetyl-CoA <=> CoA + 3-Oxoacyl-CoA, EC 2.3.1.16
   Acyl-CoA + Acetyl-CoA <-> 3-Oxoacyl-CoA + CoA  (inside)
   Genes: ACU53056 or ACU53230 or ACU54296
   KEGG R00391

12. (3S)-3-Hydroxyacyl-CoA + NAD+ <=> 3-Oxoacyl-CoA + NADH + H+, EC 1.1.1.211, 1.1.1.35
   (3S)-3-Hydroxyacyl-CoA + NAD+ <-> H+ + NADH + 3-Oxoacyl-CoA  (inside)
   Genes: ACU53665
   KEGG R01778

13. Long-chain acyl-CoA + H2O <=> Long-chain fatty acid + CoA, EC 3.1.2.2
   H2O + Long-chain acyl-CoA <-> Long-chain fatty acid + CoA  (inside)
   Genes: ACU54748
   KEGG R09450

14. (S)-3-Hydroxyhexadecanoyl-CoA <=> trans-Hexadec-2-enoyl-CoA + H2O, EC 4.2.1.74, 4.2.1.17
   (S)-3-Hydroxyhexadecanoyl-CoA <-> H2O + trans-Hexadec-2-enoyl-CoA  (inside)
   Genes: ACU54300 or ACU53541 or ACU54299
   KEGG R04738

15. Decanoyl-CoA + Acetyl-CoA <=> CoA + 3-Oxododecanoyl-CoA, EC 2.3.1.16
   Decanoyl-CoA + Acetyl-CoA <-> 3-Oxododecanoyl-CoA + CoA  (inside)
   Genes: ACU54296 or ACU53056 or ACU53230
   KEGG R04742

16. (S)-3-Hydroxydodecanoyl-CoA + NAD+ <=> 3-Oxododecanoyl-CoA + NADH + H+, EC 1.1.1.211, 1.1.1.35
   NAD+ + (S)-3-Hydroxydodecanoyl-CoA <-> H+ + NADH + 3-Oxododecanoyl-CoA  (inside)
   Genes: ACU53665
   KEGG R04741

17. (S)-3-Hydroxydodecanoyl-CoA <=> 2-trans-Dodecenoyl-CoA + H2O, EC 4.2.1.74, 4.2.1.17
   (S)-3-Hydroxydodecanoyl-CoA <-> H2O + 2-trans-Dodecenoyl-CoA  (inside)
   Genes: ACU53541 or ACU54300 or ACU54299
   KEGG R04170

18. (S)-3-Hydroxytetradecanoyl-CoA <=> trans-Tetradec-2-enoyl-CoA + H2O, EC 4.2.1.74, 4.2.1.17
   (S)-3-Hydroxytetradecanoyl-CoA <-> H2O + trans-Tetradec-2-enoyl-CoA  (inside)
   Genes: ACU54299 or ACU53541 or ACU54300
   KEGG R04740

19. (S)-3-Hydroxyoctanoyl-CoA + NAD+ <=> 3-Oxooctanoyl-CoA + NADH + H+, EC 1.1.1.211, 1.1.1.35
   NAD+ + (S)-3-Hydroxyoctanoyl-CoA <-> H+ + NADH + 3-Oxooctanoyl-CoA  (inside)
   Genes: ACU53665
   KEGG R04745

20. Hexanoyl-CoA + Acetyl-CoA <=> CoA + 3-Oxooctanoyl-CoA, EC 2.3.1.16
   Hexanoyl-CoA + Acetyl-CoA <-> 3-Oxooctanoyl-CoA + CoA  (inside)
   Genes: ACU54296 or ACU53230 or ACU53056
   KEGG R04747

21. (S)-Hydroxydecanoyl-CoA <=> trans-Dec-2-enoyl-CoA + H2O, EC 4.2.1.74, 4.2.1.17
   (S)-Hydroxydecanoyl-CoA <-> H2O + trans-Dec-2-enoyl-CoA  (inside)
   Genes: ACU53541 or ACU54300 or ACU54299
   KEGG R04744

22. (3S)-3-Hydroxyacyl-CoA <=> trans-2,3-Dehydroacyl-CoA + H2O, EC 4.2.1.74, 4.2.1.17
   (3S)-3-Hydroxyacyl-CoA <-> H2O + trans-2,3-Dehydroacyl-CoA  (inside)
   Genes: ACU54300 or ACU53541 or ACU54299
   KEGG R02685

23. (S)-3-Hydroxyoctanoyl-CoA <=> trans-Oct-2-enoyl-CoA + H2O, EC 4.2.1.74, 4.2.1.17
   (S)-3-Hydroxyoctanoyl-CoA <-> trans-Oct-2-enoyl-CoA + H2O  (inside)
   Genes: ACU53541 or ACU54299 or ACU54300
   KEGG R04746

Subsystem: Fatty acid elongation